Sulfur metabolism in an organism or community that the file does not name
Subsystem of P2_C2 (Mvgnu/glyclact), a genome-scale metabolic model of an organism or community that the file does not name. It holds 7 reactions and 7 genes.
The model file names no subsystems; reactions are grouped by the subsystem or pathway that their identifiers have in BiGG, VMH, KEGG or MetaCyc, so a group may be only a fragment of its pathway.

1. Adenosine 5'-phosphosulfate reductase; (APSR), EC 1.8.4.10
   Adenosine 5'-phosphosulfate + Reduced thioredoxin => AMP + 2 H+ + Sulfite + Oxidized thioredoxin  (cytosol)
   Genes: IIHBOHIA_03372 or IIHBOHIA_03979

2. Adenosine 5  phosphosulfate reductase (APSR2)
   Adenosine 5'-phosphosulfate + Glutaredoxin (reduced) => AMP + Glutaredoxin (oxidized) + 2 H+ + Sulfite  (cytosol)
   Genes: IIHBOHIA_03049 or IIHBOHIA_03282

3. FMNH2 dependent monooxygenase  pentanesulfonate (FDMO5)
   Reduced FMN + O2 + Pentanesulfonate => FMN C17H19N4O9P + H2O + H+ + Pentanal + Sulfite  (cytosol)
   Genes: IIHBOHIA_02296

4. FMNH2 dependent monooxygenase (FDMOtau)
   Reduced FMN + O2 + Taurine => Aminoacetaldehyde + FMN C17H19N4O9P + H2O + H+ + Sulfite  (cytosol)
   Genes: IIHBOHIA_02296

5. MSHAMID
   Bimane conjugated mycothiol (mtb) + H2O => Acetyl-cystine-bimane + 1D-myo-inositol 2-deoxy-D-glucopyranoside  (cytosol)
   Genes: IIHBOHIA_00774

6. Mycothiol synthase (MSHS)
   Acetyl-CoA + Cys-1D-myo-inositol 2-deoxy-D-glucopyranoside => CoA + Mycothiol (reduced)  (cytosol)
   Genes: IIHBOHIA_02015

7. Metanesulfonate reductase  NADPH2 (MSULR), EC 1.8.2.2
   Methanethiol + 3 H2O + 3 NADP+ <=> 4 H+ + Methanesulfonate + 3 NADPH  (cytosol)